A KEGG organism pathway
Organism: Shigella boydii Sb227 (serotype 4) (Prokaryotes > Bacteria > Enterobacteria > Shigella)
The steps and any description are KEGG's general ones. This genome's genes are matched to them by orthology.

[Reactions]
1-Hydroxymethylnaphthalene => 1-Naphthaldehyde. 1-Hydroxymethylnaphthalene + NAD+ <=> 1-Naphthaldehyde + NADH + H+ (R06917, EC 1.1.1.1). Catalysed by acetaldehyde dehydrogenase / alcohol dehydrogenase: adhE (SBO_1828); alcohol dehydrogenase: yiaY (SBO_3589).
(2-Naphthyl)methanol => 2-Naphthaldehyde. (2-Naphthyl)methanol + NAD+ <=> 2-Naphthaldehyde + NADH + H+ (R06927, EC 1.1.1.1). Catalysed by acetaldehyde dehydrogenase / alcohol dehydrogenase: adhE; alcohol dehydrogenase: yiaY.

This pathway is Naphthalene degradation - Shigella boydii Sb227 (serotype 4).
KEGG pathway sbo00626
Class: Metabolism > Xenobiotics biodegradation and metabolism
